KBase model GCF_000068585.1, a genome-scale metabolic model of Chlamydia trachomatis L2/434/Bu: subsystems with one or two reactions
The model file names no subsystems; reactions are grouped by the subsystem or pathway that their identifiers have in BiGG, VMH, KEGG or MetaCyc, so a group may be only a fragment of its pathway.

superpathway of (Kdo)2-lipid A biosynthesis
1. D-arabinose-5-phosphate aldose-ketose-isomerase (rxn01117_c0), EC 5.3.1.13
   D-Arabinose5-phosphate ⇌ D-Ribulose5-phosphate  (cytosol)
   Genes: CTL0656

(aminomethyl)phosphonate degradation
1. diphosphate phosphohydrolase (rxn00001_c0), EC 3.6.1.1
   H2O + PPi → 2 Phosphate + H+  (cytosol)
   Genes: CTL0141

Transport, Vacuolar
1. H2Ot5 (rxn05319_c0)
   H2O [cytosol] → H2O [extracellular space]
2. GLUt2 (rxn05297_c0)
   L-Glutamate [extracellular space] + H+ [extracellular space] ⇌ L-Glutamate [cytosol] + H+ [cytosol]
   Genes: CTL0658 and CTL0482

superpathway of phospholipid biosynthesis I (bacteria)
1. acyl-CoA:sn-glycerol-3-phosphate 1-O-acyltransferase (rxn10204_c0), EC 2.3.1.15
   Glycerol-3-phosphate + strcoa → CoA + 1-octadecanoyl-sn-glycerol 3-phosphate  (cytosol)
   Genes: CTL0176 or CTL0182

Carbon fixation in photosynthetic organisms
1. Sedoheptulose 1,7-bisphosphate D-glyceraldehyde-3-phosphate-lyase (rxn01334_c0), EC 4.1.2.-, 4.1.2.13
   Sedoheptulose 1,7-bisphosphate ⇌ Glycerone-phosphate + D-Erythrose4-phosphate  (cytosol)
   Genes: CTL0467
2. D-Fructose 6-phosphate:D-glyceraldehyde-3-phosphate glycolaldehyde transferase (rxn00785_c0), EC 2.2.1.1
   D-fructose-6-phosphate + Glyceraldehyde3-phosphate ⇌ D-Xylulose5-phosphate + D-Erythrose4-phosphate  (cytosol)
   Genes: CTL0119

Inorganic Ion Transport and Metabolism
1. zinc transport via ABC system (rxn05150_c0), EC 3.A.1.15.-, 7.2.2.s
   H2O [cytosol] + ATP [cytosol] + Zn2+ [extracellular space] → ADP [cytosol] + Phosphate [cytosol] + Zn2+ [cytosol] + H+ [cytosol]
   Genes: CTL0674 and CTL0672 and CTL0673
2. ATP phosphohydrolase (ferric-ion-transporting) (rxn05195_c0), EC 3.6.3.30, 7.2.2.e
   H2O [cytosol] + ATP [cytosol] + fe3 [extracellular space] → ADP [cytosol] + Phosphate [cytosol] + H+ [cytosol] + fe3 [cytosol]

Lipoic acid metabolism
1. ATP:lipoate adenylyltransferase (rxn07584_c0), EC 2.7.7.63
   ATP + Lipoate ⇌ PPi + Lipoyl-AMP  (cytosol)
   Genes: CTL0537

superoxide radicals degradation
1. Superoxide:superoxide oxidoreductase (rxn00206_c0), EC 1.15.1.1
   2 H+ + 2 O2- → O2 + H2O2  (cytosol)
   Genes: CTL0546

Lysine degradation
1. 6-Amino-2-oxohexanoate cyclation (rxn02916_c0)
   2-Oxo-6-aminocaproate → H2O + H+ + delta1-Piperideine-2-carboxylate  (cytosol)

Methane metabolism
1. ATP:D-fructose-6-phosphate 1-phosphotransferase (rxn00545_c0), EC 2.7.1.11
   ATP + D-fructose-6-phosphate → ADP + H+ + D-fructose-1,6-bisphosphate  (cytosol)
2. D-fructose-1,6-bisphosphate D-glyceraldehyde-3-phosphate-lyase (glycerone-phosphate-forming) (rxn00786_c0), EC 4.1.2.13
   D-fructose-1,6-bisphosphate ⇌ Glycerone-phosphate + Glyceraldehyde3-phosphate  (cytosol)
   Genes: CTL0467

Citric Acid Cycle
1. fumarate reductase (rxn08527_c0), EC 1.3.99.1
   Fumarate + Menaquinol 8 ⇌ Succinate + Menaquinone 8  (cytosol)
   Genes: CTL0855 or (CTL0854 and CTL0855)
2. fumarate reductase (rxn08528_c0), EC 1.3.99.1
   Fumarate + 2-Demethylmenaquinol 8 ⇌ Succinate + 2-Demethylmenaquinone 8  (cytosol)
   Genes: CTL0855 or (CTL0854 and CTL0855)

rubber biosynthesis
1. Farnesyl diphosphate:Isopentenyl diphosphate farnesyl cistransferase (rxn03843_c0), EC 2.5.1.-
   Isopentenyldiphosphate + Farnesyldiphosphate → PPi + H+ + trans,trans,cis-Geranylgeranyl diphosphate  (cytosol)
   Genes: CTL0710

D-Glutamine and D-glutamate metabolism
1. UDP-N-acetylmuramate:L-alanine ligase (ADP-forming) (rxn02286_c0), EC 6.3.2.8
   ATP + L-Alanine + UDP-MurNAc → ADP + Phosphate + H+ + UDP-N-acetylmuramoyl-L-alanine  (cytosol)
   Genes: CTL0131
2. UDP-N-acetylmuramoyl-L-alanine:D-glutamate ligase(ADP-forming) (rxn02008_c0), EC 6.3.2.9
   ATP + D-Glutamate + UDP-N-acetylmuramoyl-L-alanine → ADP + Phosphate + H+ + UDP-N-acetylmuramoyl-L-alanyl-D-glutamate  (cytosol)
   Genes: CTL0127

Glutathione metabolism
1. L-cysteinylglycine dipeptidase (rxn00650_c0), EC 3.4.11.1, 3.4.11.2, 3.4.11.23
   H2O + Cys-Gly ⇌ Glycine + L-Cysteine  (cytosol)
   Genes: CTL0224 or CTL0301
2. glutathione gamma-glutamylaminopeptidase (rxn00350_c0), EC 2.3.2.2, 3.4.19.13
   L-Glutamate + Cys-Gly → H2O + GSH  (cytosol)

heterolactic fermentation
1. rxn11040 (rxn11040_c0), EC 1.1.1.343, 1.1.1.44
   NAD + 6-Phospho-D-gluconate ⇌ NADH + CO2 + D-Ribulose5-phosphate  (cytosol)
   Genes: CTL0319

Butanoate metabolism
1. Acetoacetate:CoA ligase (AMP-forming) (rxn00988_c0), EC 6.2.1.16
   ATP + CoA + Acetoacetate → PPi + AMP + H+ + Acetoacetyl-CoA  (cytosol)
   Genes: CTL0145

aerobic respiration I (cytochrome c)
1. fumarate reductase complex (i.e. FRD, involved in anaerobic respiration, repressed in aerobic respiration) (rxn09272_c0), EC 1.3.5.1, 1.3.99.1
   Succinate + Ubiquinone-8 ⇌ Fumarate + Ubiquinol-8  (cytosol)
   Genes: CTL0855 or (CTL0854 and CTL0855)

long-chain fatty acid activation
1. acyl-coenzyme A ligase (rxn09449_c0), EC 6.2.1.3
   ATP + CoA + ocdca → PPi + AMP + H+ + strcoa  (cytosol)
   Genes: CTL0145
2. acyl-coenzyme A ligase (rxn05736_c0), EC 6.2.1.3
   ATP + CoA + Myristic acid → PPi + AMP + H+ + Myristoyl-CoA  (cytosol)
   Genes: CTL0145

Carbon fixation pathways in prokaryotes
1. Succinate:(acceptor) oxidoreductase (rxn00288_c0), EC 1.3.99.1
   Fumarate + FADH2 → FAD + Succinate + H+  (cytosol)
   Genes: CTL0854 and CTL0855

superpathway of cytosolic glycolysis (plants), pyruvate dehydrogenase and TCA cycle
1. 2-Oxoglutarate dehydrogenase complex (rxn08094_c0), EC 1.2.1.M9, 1.2.4.2, 1.8.1.4
   NAD + CoA + 2-Oxoglutarate ⇌ NADH + CO2 + Succinyl-CoA  (cytosol)
   Genes: CTL0310 or (CTL0657 and CTL0311)

Nucleotide Metabolism
1. adenylate kinase (Inorganic triphosphate) (rxn10052_c0)
   AMP + Triphosphate ⇌ ADP + PPi  (cytosol)
   Genes: CTL0383

Biotin metabolism
1. 6-Carboxyhexanoyl-CoA:L-alanine C-carboxyhexanoyltransferase (decarboxylating) (rxn02297_c0), EC 2.3.1.47
   L-Alanine + H+ + Pimeloyl-CoA → CoA + CO2 + 8-Amino-7-oxononanoate  (cytosol)
   Genes: CTL0146

Sulfur metabolism
1. hydrogen-sulfide:NADP+ oxidoreductase (rxn00623_c0), EC 1.8.1.2, 1.8.2.2
   3 H2O + 3 NADP + H2S ⇌ 3 NADPH + 3 H+ + Sulfite  (cytosol)
   Genes: CTL0694
2. Sulfite:ferricytochrome-c oxidoreductase (rxn00378_c0), EC 1.8.2.1
   Sulfate + 3 H+ + 2 Cytochrome c2+ → H2O + Sulfite + 2 Cytochrome c3+  (cytosol)

Fructose and mannose metabolism
1. D-Mannose 6-phosphate 1,6-phosphomutase (rxn01329_c0), EC 5.4.2.8
   D-mannose-6-phosphate ⇌ D-Mannose1-phosphate  (cytosol)
   Genes: CTL0547

pentose phosphate pathway (oxidative branch) I
1. D-glucose-6-phosphate:NADP+ 1-oxidoreductase (rxn00604_c0), EC 1.1.1.363, 1.1.1.49
   NADP + D-glucose-6-phosphate ⇌ NADPH + H+ + 6-phospho-D-glucono-1-5-lactone  (cytosol)
   Genes: CTL0437

Fatty acid activation
1. fatty-acid--CoA ligase (octadecenoate) (rxn09448_c0)
   ATP + CoA + octadecenoate ⇌ PPi + AMP + Octadecenoyl-CoA  (cytosol)
   Genes: CTL0145

Alternate Carbon Metabolism
1. Amylomaltase (maltohexaose) (rxn08129_c0), EC 2.4.1.25
   Maltose + Maltohexaose ⇌ D-Glucose + Maltoheptaose  (cytosol)
   Genes: CTL0342
2. allantoate amidohydrolase (rxn08114_c0), EC 3.5.3.9
   CO2 + 2 NH3 + Ureidoglycolate → 2 H2O + 2 H+ + Allantoate  (cytosol)

Chloroalkane and chloroalkene degradation
1. Formaldehyde:NAD+ oxidoreductase (rxn00429_c0), EC 1.2.1.46
   NADH + Formate + 2 H+ → H2O + NAD + Formaldehyde  (cytosol)

C5-Branched dibasic acid metabolism
1. propanoyl-CoA:glyoxylate C-propanoyltransferase (thioester-hydrolysing, 2-carboxyethyl-forming) (rxn00680_c0), EC 2.3.3.11
   CoA + H+ + 2-Hydroxyglutarate → H2O + Glyoxalate + Propionyl-CoA  (cytosol)

superpathway of purines degradation in plants
1. Guanosine aminohydrolase (rxn01547_c0), EC 3.5.4.15
   NH3 + Xanthosine → H2O + H+ + Guanosine  (cytosol)

Proline Metabolism
1. D1-pyrroline-5-carboxylate dehydrogenase, mitochondrial (rxn09487_c0)
   NADPH + L-Glutamate + 2 H+ → H2O + NADP + L-Glutamate5-semialdehyde  (cytosol)

Pyridoxine Metabolism
1. pyridoxal oxidase (rxn09566_c0)
   2 H2O + 0.5 O2 + NH3 + Pyridoxal → 2 H2O2 + PM  (cytosol)

Threonine and Lysine Metabolism
1. diaminopimelate dehydrogenase (rxn10484_c0)
   NADPH + NH3 + 2 H+ + tetrahydrodipicolinate → NADP + meso-2,6-Diaminopimelate  (cytosol)

Lipid A-core biosynthesis (E. coli K-12)
1. heptosyltransferase I (LPS core synthesis) (rxn08710_c0), EC 2.4.-.-
   3 H+ + kdo2-lipid a + ADP-L-glycero-D-manno-heptose → ADP + heptosyl-kdo2-lipidA  (cytosol)
2. heptosyltransferase II (LPS core synthesis) (rxn08711_c0), EC 2.-.-.-
   ADP-L-glycero-D-manno-heptose + heptosyl-kdo2-lipidA → ADP + heptosyl-heptosyl-kdo2-lipidA  (cytosol)

Synthesis and degradation of ketone bodies
1. acetyl-CoA:acetoacetyl-CoA C-acetyltransferase (thioester-hydrolysing, carboxymethyl-forming) (rxn01454_c0), EC 2.3.3.10, 4.1.3.5
   H2O + Acetyl-CoA + Acetoacetyl-CoA → CoA + H+ + HMG-CoA  (cytosol)

Pyruvate metabolism
1. Pyruvate Oxidase (2) (rxn10878_c0)
   H2O + 1.5 O2 + Phosphate + Pyruvate + H+ → CO2 + 2 H2O2 + Acetylphosphate  (cytosol)
2. (S)-Malate:(acceptor) oxidoreductase (rxn00935_c0), EC 1.1.5.4
   FAD + H+ + L-Malate → Oxaloacetate + FADH2  (cytosol)

superpathway of chorismate metabolism
1. 1,4-dihydroxy-2-naphthoate octaprenyltransferase (rxn08333_c0), EC 2.5.1.74
   1-4-Dihydroxy-2-naphthoate + Farnesylfarnesylgeraniol → CO2 + PPi + 2-Demethylmenaquinol 8  (cytosol)
2. GTP 7,8-8,9-dihydrolase (rxn00299_c0), EC 3.5.4.16
   H2O + GTP → Formate + H+ + 7,8-Dihydroneopterin 3'-triphosphate  (cytosol)

L-glutamate degradation V (via hydroxyglutarate)
1. rxn11732 (rxn11732_c0), EC 1.1.1.95
   NADH + 2-Oxoglutarate + H+ → NAD + 2-Hydroxyglutarate  (cytosol)

L-lysine biosynthesis I
1. L-Aspartate-4-semialdehyde hydro-lyase (adding pyruvate and cyclizing) (rxn01644_c0), EC 4.2.1.52
   Pyruvate + L-Aspartate4-semialdehyde → 2 H2O + H+ + Dihydrodipicolinate  (cytosol)

Valine, leucine, and isoleucine metabolism
1. 3-isopropylmalate dehydrogenase (rxn13022_c0)
   NAD + 2-Isopropylmalate → NADH + CO2 + 4MOP  (cytosol)
2. acyl-CoA dehydrogenase (isovaleryl-CoA) (rxn13659_c0), EC 1.3.99.10
   NADH + H+ + Dimethylacryloyl-CoA → NAD + Isovaleryl-CoA  (cytosol)

Propanoate metabolism
1. propanoyl-CoA:formate C-propanoyltransferase (rxn04794_c0), EC 2.3.1.-, 2.3.1.54
   Formate + Propionyl-CoA → CoA + 2-Oxobutyrate  (cytosol)

L-proline biosynthesis II (from arginine)
1. L-Citrulline N5-carbamoyldihydrolase (rxn00465_c0), EC 3.5.1.20
   CO2 + NH3 + Ornithine → H2O + 2 H+ + Citrulline  (cytosol)

Caffeine metabolism
1. rxn07758 (rxn07758_c0), EC 1.13.12.-
   H2O + NADP + Formaldehyde + XAN → NADPH + O2 + H+ + 3-Methylxanthine  (cytosol)
2. rxn07764 (rxn07764_c0), EC 1.13.12.-
   H2O + NADP + Formaldehyde + 3-Methylxanthine → NADPH + O2 + H+ + Theophylline  (cytosol)

Teichoic acid biosynthesis
1. trans-hexaprenyltranstransferase (rxn03891_c0), EC 2.5.1.-, 2.5.1.30
   Isopentenyldiphosphate + all-trans-Hexaprenyl diphosphate → PPi + H+ + all-trans-Heptaprenyl diphosphate  (cytosol)

Taurine and hypotaurine metabolism
1. ATP:acetate phosphotransferase (rxn00225_c0), EC 2.7.2.1, 2.7.2.15
   ADP + Acetylphosphate → ATP + Acetate  (cytosol)

Transport, Outer Membrane
1. copper transport out via proton antiport (rxn08275_c0)
   Cu2+ [extracellular space] + H+ [cytosol] → Cu2+ [cytosol] + H+ [extracellular space]

Transport, extracellular
1. calcium transport in/out via proton antiporter (rxn05514_c0), EC 2.A.19.-.-
   Ca2+ [extracellular space] + H+ [cytosol] → Ca2+ [cytosol] + H+ [extracellular space]

Alanine and Aspartate Metabolism
1. D-Amino acid dehydrogenase (rxn08291_c0), EC 1.4.99.1
   NH3 + Pyruvate + FADH2 → H2O + FAD + H+ + D-Alanine  (cytosol)

Fatty acid synthesis
1. b-ketoacyl synthetase (n-C18:1) (rxn10030_c0)
   7 H2O + 15 NADP + 9 CoA + 8 CO2 + octadecenoate → 15 NADPH + Acetyl-CoA + 22 H+ + 8 Malonyl-CoA  (cytosol)

superpathway of branched chain amino acid biosynthesis
1. ketol-acid reductoisomerase (2-Acetolactate) (rxn08764_c0), EC 1.1.1.86
   NADPH + H+ + 2-Aceto-2-hydroxybutanoate → NADP + 2,3-Dihydroxy-3-methylvalerate  (cytosol)

Toluene degradation
1. 4-Hydroxybenzaldehyde:NADP+ oxidoreductase (rxn00958_c0), EC 1.2.1.7
   H2O + NADP + p-Hydroxybenzaldehyde → NADPH + 2 H+ + 4-Hydroxybenzoate  (cytosol)

Fatty Acid Metabolism
1. stearoyl-CoA desaturase (n-C18:0CoA -> n-C18:1CoA) (rxn09458_c0)
   2 H2O + NADP + Octadecenoyl-CoA → NADPH + O2 + 2 H+ + strcoa  (cytosol)

hydrogen oxidation II (aerobic, NAD)
1. Hydrogen:NAD+ oxidoreductase (rxn05887_c0), EC 1.12.1.2, 1.12.1.5
   NADH + H+ → NAD + H2  (cytosol)

UTP and CTP dephosphorylation II
1. ATP diphosphohydrolase (phosphate-forming) (rxn13414_c0), EC 3.6.1.5
   2 Phosphate + 3 H+ + UMP → 2 H2O + UTP  (cytosol)

beta-Alanine metabolism
1. 3-Oxopropanoate:NADP+ oxidoreductase (decarboxylating, CoA-acetylating) (rxn00502_c0), EC 1.2.1.18
   NADPH + CO2 + Acetyl-CoA → NADP + CoA + 3-Oxopropanoate  (cytosol)
2. L-Alanine:3-oxopropanoate aminotransferase (rxn00656_c0), EC 2.6.1.18
   L-Alanine + 3-Oxopropanoate → Pyruvate + beta-Alanine  (cytosol)

Nucleotides and nucleic acids
1. uricase (rxn09370_c0), EC 1.7.3.3
   CO2 + H2O2 + H+ + Allantoin → 2 H2O + O2 + Urate  (cytosol)

Channel-type facilitator
1. potassium transport out via proton antiport (rxn05596_c0), EC 2.A.37.-.-
   H+ [cytosol] + K+ [extracellular space] → H+ [extracellular space] + K+ [cytosol]

Pentose and glucuronate interconversions
1. UTP:alpha-D-glucose-1-phosphate uridylyltransferase (rxn00213_c0), EC 2.7.7.9
   UTP + Glucose-1-phosphate → PPi + UDP-glucose  (cytosol)

D-Alanine metabolism
1. D-AlanineD-Alanine ligase (ADP-forming) (rxn00851_c0), EC 6.3.2.4
   ATP + 2 D-Alanine → ADP + Phosphate + H+ + Ala-Ala  (cytosol)